Squalene and cholesterol synthesis in an organism or community that the file does not name
Subsystem of BC04_20 (blhansen/GEM_method_review), a genome-scale metabolic model of an organism or community that the file does not name. It holds 3 reactions and 3 genes.
The model file names no subsystems; reactions are grouped by the subsystem or pathway that their identifiers have in BiGG, VMH, KEGG or MetaCyc, so a group may be only a fragment of its pathway.

1. mevalonate kinase (atp) cytosol (MEVK1c)
   ATP(4-) + (R)-mevalonate => (R)-5-phosphonatomevalonate(3-) + ADP(3-) + H+  (cytoplasm)
   Genes: HGNC:7530

2. phosphomevalonate kinase, cytosol (PMEVKc)
   (R)-5-phosphonatomevalonate(3-) + ATP(4-) => (R)-5-diphosphomevalonic acid + ADP(3-)  (cytoplasm)
   Genes: HGNC:9141

3. diphosphomevalonate decarboxylase, cytosol (DPMVDc)
   (R)-5-diphosphomevalonic acid + ATP(4-) => ADP(3-) + CO2 + isopentenyl diphosphate(3-) + phosphate  (cytoplasm)
   Genes: HGNC:7529

Genes: HGNC:7529, HGNC:7530, HGNC:9141